Ubiquinone and other terpenoid-quinone biosynthesis - Saccharolobus solfataricus SARC-B
KEGG pathway ssol00130
Organism: Saccharolobus solfataricus SARC-B (Prokaryotes > Archaea > Thermoproteota > Saccharolobus)
Projected from a reference pathway through KEGG orthologs, so not all of it need apply to this organism.
Class: Metabolism > Metabolism of cofactors and vitamins

Ubiquinone (UQ), also called coenzyme Q, and plastoquinone (PQ) are electron carriers in oxidative phosphorylation and photosynthesis, respectively. The quinoid nucleus of ubiquinone is derived from the shikimate pathway; 4-hydroxybenzoate is directly formed from chorismate in bacteria, while it can be formed from either chorismate or tyrosine in yeast. The following biosynthesis of terpenoid moiety involves reactions of prenylation, decarboxylation, and three hydroxylations alternating with three methylations. The order of these reactions are somewhat different between bacteria and yeast. Phylloquinone (vitamin K1), menaquinone (vitamin K2), and tocopherol (vitamin E) are fat-soluble vitamins. Phylloquinone is a compound present in all photosynthetic plants serving as a cofactor for photosystem I-mediated electron transport. Menaquinone is an obligatory component of the electron-transfer pathway in bacteria.

## Reactions
  4-Hydroxybenzoate + all-trans-Polyprenyl diphosphate => 4-Hydroxy-3-polyprenylbenzoate. all-trans-Polyprenyl diphosphate + 4-Hydroxybenzoate <=> 4-Hydroxy-3-polyprenylbenzoate + Diphosphate (R05000, EC 2.5.1.39). Catalysed by 4-hydroxybenzoate polyprenyltransferase: SULB_1139.
  2-Methoxy-6-all-trans-polyprenyl-1,4-benzoquinol => 5-Methoxy-2-methyl-3-(all-trans-polyprenyl)benzene-1,4-diol. S-Adenosyl-L-methionine + 2-Methoxy-6-all-trans-polyprenyl-1,4-benzoquinol <=> S-Adenosyl-L-homocysteine + 5-Methoxy-2-methyl-3-(all-trans-polyprenyl)benzene-1,4-diol (R09737, EC 2.1.1.201). Catalysed by demethylmenaquinone methyltransferase / 2-methoxy-6-polyprenyl-1,4-benzoquinol methylase: SULB_2625.
  Demethylmenaquinol => Menaquinol. Demethylmenaquinol + S-Adenosyl-L-methionine <=> Menaquinol + S-Adenosyl-L-homocysteine (R09736, EC 2.1.1.163). Catalysed by demethylmenaquinone methyltransferase / 2-methoxy-6-polyprenyl-1,4-benzoquinol methylase: SULB_2625.
  4-Hydroxy-3-polyprenylbenzoate => 2-Polyprenylphenol. 2-Polyprenylphenol + CO2 <=> 4-Hydroxy-3-polyprenylbenzoate (R04985, EC 4.1.1.98). Catalysed by 4-hydroxy-3-polyprenylbenzoate decarboxylase: SULB_1896; flavin prenyltransferase: SULB_1458.
  Phylloquinone => Phylloquinol. Phylloquinone + NADH + H+ <=> Phylloquinol + NAD+ (R03816, EC 1.6.5.2). Catalysed by NAD(P)H dehydrogenase (quinone): SULB_0932.
  Menaquinone => Menaquinol. Menaquinone + H+ + NADH <=> Menaquinol + NAD+ (R02964, EC 1.6.5.2). Catalysed by NAD(P)H dehydrogenase (quinone): SULB_0932.
  2-Polyprenyl-6-methoxy-1,4-benzoquinone + S-Adenosyl-L-methionine <=> 2-Polyprenyl-3-methyl-6-methoxy-1,4-benzoquinone + S-Adenosyl-L-homocysteine (R08774). Catalysed by demethylmenaquinone methyltransferase / 2-methoxy-6-polyprenyl-1,4-benzoquinol methylase: SULB_2625.

## Compounds on the reference map, across all species
L-Tyrosine; 4-Hydroxybenzoate; p-Coumaroyl-CoA; Chorismate; Geranyl diphosphate; Geranylgeranyl diphosphate; Ubiquinol; Ubiquinone; trans-Cinnamate; Homogentisate; 4-Coumarate; Menaquinone; Isochorismate; 3-(4-Hydroxyphenyl)pyruvate; Phylloquinone; alpha-Tocopherol; gamma-Tocopherol; 2-Succinylbenzoate; 4-Hydroxybenzoyl-CoA; 2-Succinylbenzoyl-CoA; Phylloquinol; 1,4-Dihydroxy-2-naphthoate; (R)-3-(4-Hydroxyphenyl)lactate; 4-(beta-D-Glucosyloxy)benzoate; all-trans-Nonaprenyl diphosphate; Phytyl diphosphate; 2-Polyprenylphenol; (1R,6R)-6-Hydroxy-2-succinylcyclohexa-2,4-diene-1-carboxylate; Menaquinol; all-trans-Polyprenyl diphosphate; 4-Hydroxy-3-polyprenylbenzoate; Vitamin K1 epoxide; Spirodilactone; Geranylhydroquinone; 2-Phytyl-1,4-naphthoquinone; delta-Tocopherol; beta-Tocopherol; alpha-Tocotrienol; beta-Tocotrienol; gamma-Tocotrienol; delta-Tocotrienol; 1,4-Dihydroxy-2-naphthoyl-CoA; 2-Methyl-6-phytylquinol; 2,3-Dimethyl-5-phytylquinol; 2-Succinyl-5-enolpyruvyl-6-hydroxy-3-cyclohexene-1-carboxylate; Plastoquinol-9; Futalosine; Dehypoxanthine futalosine; Cyclic dehypoxanthine futalosine; 1,4-Dihydroxy-6-naphthoate; Shikonin; 2-Polyprenyl-6-hydroxyphenol; 2-Polyprenyl-6-methoxyphenol; 3,4-Dihydroxy-5-polyprenylbenzoate; 3-Methoxy-4-hydroxy-5-polyprenylbenzoate; 2-Polyprenyl-3-methyl-6-methoxy-1,4-benzoquinone; 2-Polyprenyl-3-methyl-5-hydroxy-6-methoxy-1,4-benzoquinone; 2-Methyl-6-solanyl-1,4-benzoquinol; Geranyl-hydroxybenzoate; 3''-Hydroxy-geranylhydroquinone; Deoxyshikonin; Dihydroechinofuran; Dihydroshikonofuran; Demethylmenaquinol; 2-Methoxy-6-all-trans-polyprenyl-1,4-benzoquinol; 5-Methoxy-2-methyl-3-(all-trans-polyprenyl)benzene-1,4-diol; 2,3-Epoxymenaquinone; 6-Geranylgeranyl-2-methylbenzene-1,4-diol; 6-Geranylgeranyl-2,3-dimethylbenzene-1,4-diol; 3-[(1-Carboxyvinyl)oxy]benzoate; 6-Amino-6-deoxyfutalosine; Demethylphylloquinol; 3-Demethylubiquinol; 2-Carboxy-1,4-naphthoquinone

## Related pathways
  Oxidative phosphorylation; Phenylalanine, tyrosine and tryptophan biosynthesis; Terpenoid backbone biosynthesis
